AGORA 1.03 Serratia liquefaciens ATCC 27592: Glutamate metabolism
Organism: Serratia liquefaciens ATCC 27592
10 reactions and 11 genes.

1. glutamate racemase, EC 5.1.1.3
   D-Glutamate <-> L-glutamate(1-)  (cytosol)
   Genes: g.210587.CDS.4675 or g.210587.CDS.133

2. 4-aminobutyrate transaminase
   4-Aminobutanoate + 2-Oxoglutarate <-> L-glutamate(1-) + Succinic semialdehyde  (cytosol)
   Genes: g.210587.CDS.4119

3. L-Alanine Transaminase, EC 2.6.1.2
   2-Oxoglutarate + L-alanine <-> L-glutamate(1-) + pyruvate  (cytosol)

4. Glutamine Synthetase, EC 6.3.1.2
   ATP + L-glutamate(1-) + Ammonium -> ADP + L-glutamine + H+ + phosphate  (cytosol)
   Genes: g.210587.CDS.3909

5. glutaminase, EC 1.4.1.13, 1.4.7.1, 3.5.1.2
   L-glutamine + H2O -> L-glutamate(1-) + Ammonium  (cytosol)
   Genes: g.210587.CDS.4307 or g.210587.CDS.3111

6. glutamate dehydrogenase (NAD), EC 1.4.1.2, 1.4.1.3, 1.4.1.4
   L-glutamate(1-) + H2O + NAD+ -> 2-Oxoglutarate + H+ + NADH + Ammonium  (cytosol)
   Genes: g.210587.CDS.2547

7. glutamate dehydrogenase (NADP), EC 1.4.1.13, 1.4.1.3, 1.4.1.4
   L-glutamate(1-) + H2O + NADP+ <-> 2-Oxoglutarate + H+ + NADPH + Ammonium  (cytosol)
   Genes: g.210587.CDS.2547 or g.210587.CDS.4146

8. L-Glutamate:NADP+ oxidoreductase (transaminating)
   2 L-glutamate(1-) + NADP+ <-> 2-Oxoglutarate + L-glutamine + H+ + NADPH  (cytosol)
   Genes: g.210587.CDS.4043 and g.210587.CDS.4716

9. 1-pyrroline-5-carboxylate dehydrogenase, EC 1.2.1.88, 1.5.1.12
   1-Pyrroline-5-carboxylate + 2 H2O + NAD+ -> L-glutamate(1-) + H+ + NADH  (cytosol)
   Genes: g.210587.CDS.3217

10. 1-pyrroline-5-carboxylate dehydrogenase, EC 1.2.1.88, 1.5.1.12
   L-Glutamate 5-semialdehyde + H2O + NAD+ -> L-glutamate(1-) + 2 H+ + NADH  (cytosol)
   Genes: g.210587.CDS.3217